and Threonine Metabolism in Mus musculus
Subsystem of RAW264_7 (rutaolta/scientific_python), a genome-scale metabolic model of Mus musculus. It holds 21 reactions and 20 genes.

1. Aldose reductase, EC 1.2.1.19, 1.2.1.23, 1.2.1.49
   H2O + Methylglyoxal + NADP+ => 2 H+ + NADPH + Pyruvate  (cytoplasm)
   Genes: Akr1b1

2. Betaine-homocysteine S-methyltransferase, EC 2.1.1.5
   Glycine betaine + L-Homocysteine => N;N-Dimethylglycine + L-Methionine  (cytoplasm)
   Genes: (Bhmt2) or (Bhmt)

3. Choline dehydrogenase (FAD acceptor), mitochondrial, EC 1.1.99.1
   Choline + FAD => Betaine aldehyde + FADH2  (mitochondrion)
   Genes: Chdh

4. Betaine-aldehyde dehydrogenase, mitochondrial, EC 1.2.1.8
   Betaine aldehyde + H2O + NAD+ => Glycine betaine + 2 H+ + NADH  (mitochondrion)

5. Dimethylglycine dehydrogenase, mitochondrial
   N;N-Dimethylglycine + FAD + H2O => FADH2 + Formaldehyde + Sarcosine  (mitochondrion)
   Genes: Dmgdh

6. Glycine hydroxymethyltransferase  reversible  mitochondrial, EC 2.1.2.1
   L-Serine + 5;6;7;8-Tetrahydrofolate <=> Glycine + H2O + 5;10-Methylenetetrahydrofolate  (mitochondrion)
   Genes: Shmt2

7. 5 aminolevulinate synthase, EC 2.3.1.37
   Glycine + H+ + Succinyl-CoA => 5-Amino-4-oxopentanoate + CO2 + CoA  (mitochondrion)
   Genes: (Alas2) or (Gcat) or (Alas1) or (Alas1)

8. Glycine cleavage complex  lipoamide   mitochondrial, EC 1.4.4.2
   Glycine + H+ + Lipoamide <=> S-aminomethyldihydrolipoamide + CO2  (mitochondrion)
   Genes: (Amt) and (Dld) and (Gldc) and (Gcsh)

9. Glycine cleavage system  lipoamide  irreversible  mitochondrial, EC 2.1.2.10
   S-aminomethyldihydrolipoamide + 5;6;7;8-Tetrahydrofolate => Dihydrolipoamide + 5;10-Methylenetetrahydrofolate + Ammonium  (mitochondrion)
   Genes: (Amt) and (Dld) and (Gldc) and (Gcsh)

10. Glycine cleavage complex  lipoamide   mitochondrial, EC 1.8.1, 1.8.1.4
   Dihydrolipoamide + NAD+ <=> H+ + Lipoamide + NADH  (mitochondrion)
   Genes: (Amt) and (Dld) and (Gldc) and (Gcsh)

11. Glycine cleavage complex  lipoylprotein   mitochondrial, EC 1.4.4.2
   Glycine + H+ + Lipoylprotein <=> S-Aminomethyldihydrolipoylprotein + CO2  (mitochondrion)
   Genes: (Amt) and (Dld) and (Gldc) and (Gcsh)

12. Glycine cleavage complex  lipoylprotein  irreversible  mitochondrial, EC 2.1.2.10
   S-Aminomethyldihydrolipoylprotein + 5;6;7;8-Tetrahydrofolate => Dihydrolipolprotein + 5;10-Methylenetetrahydrofolate + Ammonium  (mitochondrion)
   Genes: (Amt) and (Dld) and (Gldc) and (Gcsh)

13. Glycine cleavage complex  lipoylprotein   mitochondrial, EC 1.8.1.4
   Dihydrolipolprotein + NAD+ <=> H+ + Lipoylprotein + NADH  (mitochondrion)
   Genes: (Amt) and (Dld) and (Gldc) and (Gcsh)

14. Glycine C-acetyltransferase, EC 2.3.1.29, 2.3.1.37
   Acetyl-CoA + Glycine <=> L-2-Amino-3-oxobutanoate + CoA  (mitochondrion)
   Genes: Gcat

15. Glycine oxidase, perixosomal, EC 1.4.3.19, 1.4.3.3
   Glycine + H2O + O2 => Glyoxylate + Hydrogen peroxide + Ammonium  (peroxisome)

16. Phosphoglycerate dehydrogenase, EC 1.1.1.95
   3-Phospho-D-glycerate + NAD+ => 3-Phosphohydroxypyruvate + H+ + NADH  (cytoplasm)
   Genes: Phgdh

17. Phosphoserine transaminase, EC 2.6.1.52
   3-Phosphohydroxypyruvate + L-Glutamate => 2-Oxoglutarate + O-Phospho-L-serine  (cytoplasm)
   Genes: (Psat1) or (Psat1)

18. Phosphoserine phosphatase (L-serine), EC 3.1.3.3
   H2O + O-Phospho-L-serine => Phosphate + L-Serine  (cytoplasm)
   Genes: (S0001) or (Psph)

19. Glycine hydroxymethyltransferase, reversible, EC 2.1.2.1
   L-Serine + 5;6;7;8-Tetrahydrofolate <=> Glycine + H2O + 5;10-Methylenetetrahydrofolate  (cytoplasm)
   Genes: (Shmt1) or (Shmt1)

20. Glycine N-methyltransferase, EC 2.1.1.156, 2.1.1.162, 2.1.1.20
   S-Adenosyl-L-methionine + Glycine => S-Adenosyl-L-homocysteine + H+ + Sarcosine  (cytoplasm)
   Genes: Gnmt

21. Serine-pyruvate aminotransferase (irreversible), peroxisomal, EC 2.6.1.51
   Pyruvate + L-Serine => L-Alanine + Hydroxypyruvate  (peroxisome)
   Genes: Agxt